One subsystem of AGORA2 Escherichia coli TX1999, a genome-scale metabolic model of Escherichia coli TX1999, version 2.01: 14 reactions and 14 genes.

reaction | equation | compartment | EC | gene rule | PMID
4-amino-5-hydroxymethyl-2-methylpyrimidine synthetase | 5-amino-1-(5-phospho-D-ribosyl)imidazole + H2O => 4-Amino-5-hydroxymethyl-2-methylpyrimidine + glycolaldehyde + 0.5 O2 + phosphate | cytosol | - | BC80_RS02810 | -
hydroxymethylpyrimidine kinase (ATP) | 4-Amino-5-hydroxymethyl-2-methylpyrimidine + ATP => 4-Amino-2-methyl-5-phosphomethylpyrimidine + ADP + H+ | cytosol | 2.7.1.49 | BC80_RS12485 | -
phosphomethylpyrimidine kinase | 4-Amino-2-methyl-5-phosphomethylpyrimidine + ATP => 2-Methyl-4-amino-5-hydroxymethylpyrimidine diphosphate + ADP | cytosol | 2.7.4.7 | 670903.3.2460_18.peg | -
thiamine-phosphate diphosphorylase | 2-Methyl-4-amino-5-hydroxymethylpyrimidine diphosphate + 4-Methyl-5-(2-phosphoethyl)-thiazole + H+ => Diphosphate + Thiamin monophosphate | cytosol | 2.5.1.3 | BC80_RS02815 | -
Thiamin Phosphatase | H2O + Thiamin monophosphate => phosphate + Thiamin | cytosol | 3.1.3.1, 3.1.3.100, 3.1.3.2 | - | -
thiamine kinase | ATP + Thiamin => ADP + H+ + Thiamin monophosphate | cytosol | 2.7.1.89 | BC80_RS18245 | -
thiamine-phosphate kinase | ATP + Thiamin monophosphate => ADP + Thiamine diphosphate | cytosol | 2.7.4.16 | BC80_RS21485 | -
Thiamine-phosphate diphosphorylase | 2-Methyl-4-amino-5-hydroxymethylpyrimidine diphosphate + 4-Methyl-5-[2-(phosphonooxy)ethyl]-1,3-thiazole-2-carboxylate + 2 H+ <=> CO2 + Diphosphate + Thiamin monophosphate | cytosol | - | 670903.3.4602_5.peg | -
4-amino-2-methyl-5-phosphomethylpyrimidine synthetase | 5-amino-1-(5-phospho-D-ribosyl)imidazole + H2O + NAD+ => 4-Amino-2-methyl-5-phosphomethylpyrimidine + 2 Formate + 3 H+ + NADH | cytosol | - | - | -
4-amino-2-methyl-5-phosphomethylpyrimidine synthetase | 5-amino-1-(5-phospho-D-ribosyl)imidazole + S-Adenosyl-L-methionine => 4-Amino-2-methyl-5-phosphomethylpyrimidine + carbon monoxide + 5-Deoxyadenosine + Formate + 2 H+ + L-methionine | cytosol | - | 670903.3.4603_16.peg | -
hydroxyethylthiazole kinase | 4-Methyl-5-(2-hydroxyethyl)-thiazole + ATP => 4-Methyl-5-(2-phosphoethyl)-thiazole + ADP + H+ | cytosol | 2.7.1.50 | BC80_RS12480 | -
tRNA uracil 4-sulfurtransferase | Adenylyl-[ThiS protein] + S-sulfanylcysteine-[IscS protein] + NADPH <=> AMP + HS-[IscS protein] + NADP+ + Thiocarboxy-[ThiS protein] | cytosol | - | 670903.3.414_21.peg | -
Thiazole synthase | 1-deoxy-D-xylulose 5-phosphate + Iminoglycine + Thiocarboxy-[ThiS protein] <=> 2-[(2R,5Z)-2-Carboxy-4-methylthiazol-5(2H)-ylidene]ethyl phosphate + 2 H2O + H+ + [ThiS protein] | cytosol | - | 670903.3.4599.peg | -
thiazole phosphate synthesis | ATP + L-cysteine + 1-deoxy-D-xylulose 5-phosphate + L-tyrosine => 4-Hydroxy-benzyl alcohol + 4-Methyl-5-(2-phosphoethyl)-thiazole + L-alanine + AMP + CO2 + H2O + H+ + Diphosphate | cytosol | - | BC80_RS02825 and unknown gene and BC80_RS02820 and unknown genes and BC80_RS02830 | -

Genes: BC80_RS02810, 670903.3.4603_16.peg, 670903.3.4599.peg, BC80_RS12480, BC80_RS12485, 670903.3.2460_18.peg, 670903.3.414_21.peg, BC80_RS02825, BC80_RS02820, BC80_RS02830, BC80_RS18245, BC80_RS21485, BC80_RS02815, 670903.3.4602_5.peg

Subsystem: Thiamine metabolism